One subsystem of AGORA2 Enterococcus faecium E1626, a genome-scale metabolic model of Enterococcus faecium E1626, version 2.01: 11 reactions and 13 genes.

1. L-arabinitol:NADP oxidoreductase, EC 1.1.1.21
   L-arabinitol + Nicotinamide adenine dinucleotide phosphate <-> L-arabinose + proton + Nicotinamide adenine dinucleotide phosphate - reduced  (cytosol)
   Genes: OIQ_RS10590

2. L-arabinose isomerase, EC 5.3.1.4
   L-arabinose <-> L-Ribulose  (cytosol)
   Genes: OIQ_RS16860

3. glucuronate isomerase (D-glucuronate), EC 5.3.1.12
   D-glucuronate <-> D-Fructuronate  (cytosol)
   Genes: OIQ_RS19690

4. Mannonate oxidoreductase, EC 1.1.1.57
   D-Mannonate + Nicotinamide adenine dinucleotide <-> D-Fructuronate + proton + Nicotinamide adenine dinucleotide - reduced  (cytosol)
   Genes: OIQ_RS08755

5. glucuronate isomerase (D-galacturonate), EC 5.3.1.12
   D-Galacturonate <-> D-Tagaturonate  (cytosol)
   Genes: OIQ_RS19690

6. tagaturonate reductase, EC 1.1.1.58
   D-Altronate + Nicotinamide adenine dinucleotide <-> proton + Nicotinamide adenine dinucleotide - reduced + D-Tagaturonate  (cytosol)
   Genes: OIQ_RS19700

7. D-mannonate hydrolyase, EC 4.2.1.8
   D-Mannonate -> 2-Dehydro-3-deoxy-D-gluconate + Water  (cytosol)
   Genes: OIQ_RS08760 or OIQ_RS08515

8. 2-dehydro-3-deoxygluconokinase, EC 2.7.1.178, 2.7.1.45
   2-Dehydro-3-deoxy-D-gluconate + ATP -> 2-Dehydro-3-deoxy-D-gluconate 6-phosphate + ADP + proton  (cytosol)
   Genes: OIQ_RS14785

9. L-ribulose-5-phosphate 3-epimerase, EC 5.1.3.22, 5.-.-.-
   L-Ribulose 5-phosphate <-> L-Xylulose 5-phosphate  (cytosol)
   Genes: 1138907.3.2402_38.peg

10. L-ribulose-phosphate 4-epimerase, EC 5.1.3.4
   L-Ribulose 5-phosphate <-> D-xylulose 5-phosphate(2-)  (cytosol)
   Genes: OIQ_RS19155 or OIQ_RS10960 or OIQ_RS16855

11. Rhamnulokinase, EC 2.7.1.5
   ATP + L-xylulose <-> ADP + proton + L-Xylulose 1-phosphate  (cytosol)
   Genes: OIQ_RS14820

Subsystem: Pentose and glucuronate interconversions